# Metabolic pathways - Stutzerimonas frequens (part 7 of 8)
KEGG pathway psed01100
Organism: Stutzerimonas frequens (Prokaryotes > Bacteria > other Gammaproteobacteria > Stutzerimonas)
Projected from a reference pathway through KEGG orthologs, so not all of it need apply to this organism.
Only part of this genome's gene assignments is listed here.

Further reactions:
  3-Methyl-2-oxobutanoic acid <=> L-Valine. L-Valine + Pyruvate <=> 3-Methyl-2-oxobutanoic acid + L-Alanine (R01215, EC 2.6.1.66). Catalysed by alanine-synthesizing transaminase: DM292_06060.
  3-Methyl-2-oxobutanoic acid <=> L-Valine. L-Valine + H2O + NAD+ <=> 3-Methyl-2-oxobutanoic acid + Ammonia + NADH + H+ (R01434, EC 1.4.1.9). Catalysed by leucine dehydrogenase: DM292_14935.
  (S)-3-Methyl-2-oxopentanoic acid <=> L-Isoleucine. L-Isoleucine + NAD+ + H2O <=> (S)-3-Methyl-2-oxopentanoic acid + Ammonia + NADH + H+ (R02196, EC 1.4.1.9). Catalysed by leucine dehydrogenase: DM292_14935.
  D-Fructose <=> D-Fructose 6-phosphate. ATP + D-Fructose <=> ADP + D-Fructose 6-phosphate (R00760, EC 2.7.1.4). Catalysed by fructokinase: DM292_08405.
  D-Fructose 1-phosphate <=> Glycerone phosphate. D-Fructose 1-phosphate <=> Glycerone phosphate + D-Glyceraldehyde (R02568, EC 4.1.2.13). Catalysed by fructose-bisphosphate aldolase, class II: fba.
  D-Fructose 1-phosphate <=> D-Fructose 1,6-bisphosphate. ATP + D-Fructose 1-phosphate <=> ADP + D-Fructose 1,6-bisphosphate (R13203, EC 2.7.1.56). Catalysed by 1-phosphofructokinase: pfkB (DM292_14340).
  D-Fructose <=> D-Fructose 1-phosphate. Protein N(pi)-phospho-L-histidine + D-Fructose <=> Protein histidine + D-Fructose 1-phosphate (R03232, EC 2.7.1.202). Catalysed by fructose PTS system EIIBC or EIIC component: DM292_14335.
  alpha-D-Glucose <=> beta-D-Glucose (R01602, EC 5.1.3.3). Catalysed by aldose 1-epimerase: DM292_21155.
  beta-D-Glucose <=> beta-D-Glucose 6-phosphate. ATP + beta-D-Glucose <=> ADP + beta-D-Glucose 6-phosphate (R01600, EC 2.7.1.2). Catalysed by glucokinase: DM292_01685, DM292_06625.
  CTP <=> CMP. CTP + H2O <=> CMP + Diphosphate (R00515, EC 3.6.1.9). Catalysed by nucleoside triphosphate diphosphatase: DM292_05410.
  CMP <=> Cytosine. CMP + H2O <=> Cytosine + D-Ribose 5-phosphate (R00510, EC 3.2.2.10). Catalysed by pyrimidine/purine-5'-nucleotide nucleosidase: DM292_18565.
  CMP <=> Cytidine. CMP + H2O <=> Cytidine + Orthophosphate (R00511, EC 3.1.3.5). Catalysed by 5'/3'-nucleotidase: DM292_11705.
  Uracil <=> Cytosine. Cytosine + H2O <=> Uracil + Ammonia (R00974, EC 3.5.4.1). Catalysed by cytosine/creatinine deaminase: DM292_01355.
  Cytidine <=> Cytosine. Cytidine + Orthophosphate <=> Cytosine + alpha-D-Ribose 1-phosphate (R02296, EC 2.4.2.2). Catalysed by purine/pyrimidine-nucleoside phosphorylase: DM292_10145.
  CDP <=> CMP. ATP + CMP <=> ADP + CDP (R00512, EC 2.7.4.25). Catalysed by CMP/dCMP kinase: DM292_07690.
  dCTP <=> dUTP. dCTP + H2O <=> dUTP + Ammonia (R02325, EC 3.5.4.13). Catalysed by dCTP deaminase: DM292_12870.
  dUDP <=> dUMP. ATP + dUMP <=> ADP + dUDP (R02098, EC 2.7.4.9). Catalysed by dTMP kinase: DM292_05670.
  dUTP <=> UTP. UTP + Formate <=> dUTP + CO2 + H2O (R11635, EC 1.1.98.6). Catalysed by ribonucleoside-triphosphate reductase (formate): DM292_01635.
  CTP <=> dCTP. CTP + Formate <=> dCTP + CO2 + H2O (R11636, EC 1.1.98.6). Catalysed by ribonucleoside-triphosphate reductase (formate): DM292_01635.
  Glutaconyl-1-CoA <=> Crotonoyl-CoA. Glutaconyl-1-CoA <=> Crotonoyl-CoA + CO2 (R03028, EC 1.3.8.6, 7.2.4.5). Catalysed by carboxybiotin decarboxylase: DM292_12550.
  L-Serine <=> Dehydroalanine. L-Serine <=> Dehydroalanine + H2O (R00590, EC 4.3.1.17). Catalysed by L-serine dehydratase: DM292_01395.
  L-Serine <=> 5,10-Methylenetetrahydromethanopterin. L-Serine + 5,6,7,8-Tetrahydromethanopterin <=> 5,10-Methylenetetrahydromethanopterin + Glycine + H2O (R09099, EC 2.1.2.1). Catalysed by glycine hydroxymethyltransferase: glyA.
  D-Glycerate <=> 2-Hydroxy-3-oxopropanoate. D-Glycerate + NAD+ <=> 2-Hydroxy-3-oxopropanoate + NADH + H+ (R01745, EC 1.1.1.60). Catalysed by 2-hydroxy-3-oxopropionate reductase: DM292_03070.
  D-Glycerate <=> 2-Hydroxy-3-oxopropanoate. D-Glycerate + NADP+ <=> 2-Hydroxy-3-oxopropanoate + NADPH + H+ (R01747, EC 1.1.1.60). Catalysed by 2-hydroxy-3-oxopropionate reductase: DM292_03070.
  N-Acetyl-D-glucosamine <=> N-Acetyl-alpha-D-glucosamine 1-phosphate. N-Acetyl-D-glucosamine + ATP <=> N-Acetyl-alpha-D-glucosamine 1-phosphate + ADP (R08968, EC 2.7.1.162, 2.7.1.-). Catalysed by N-acetylmuramate 1-kinase: DM292_15655.
  Chitobiose <=> N-Acetyl-D-glucosamine. Chitobiose + H2O <=> 2 N-Acetyl-D-glucosamine (R00022, EC 3.2.1.52). Catalysed by beta-N-acetylhexosaminidase: DM292_10960.
  Uroporphyrinogen I <=> Coproporphyrinogen I. Uroporphyrinogen I <=> Coproporphyrinogen I + 4 CO2 (R04972, EC 4.1.1.37). Catalysed by uroporphyrinogen decarboxylase: DM292_15880.
  Heme <=> Heme O. Heme + H2O + trans,trans-Farnesyl diphosphate <=> Heme O + Diphosphate (R07411, EC 2.5.1.141). Catalysed by heme o synthase: DM292_19345.
  Heme O <=> Heme A. Heme O + H2O + 2 Acceptor <=> Heme A + 2 Reduced acceptor (R07412, EC 1.17.99.9). Catalysed by heme a synthase: DM292_19350.
  Hydroxyproline <=> L-1-Pyrroline-3-hydroxy-5-carboxylate. Hydroxyproline + NAD+ <=> L-1-Pyrroline-3-hydroxy-5-carboxylate + NADH + H+ (R03291, EC 1.5.1.2). Catalysed by pyrroline-5-carboxylate reductase: DM292_20665.
  Hydroxyproline <=> L-1-Pyrroline-3-hydroxy-5-carboxylate. Hydroxyproline + NADP+ <=> L-1-Pyrroline-3-hydroxy-5-carboxylate + NADPH + H+ (R03293, EC 1.5.1.2). Catalysed by pyrroline-5-carboxylate reductase: DM292_20665.
  alpha-D-Ribose 1-phosphate <=> D-Ribose 5-phosphate (R01057, EC 5.4.2.2). Catalysed by phosphoglucomutase: DM292_19440; phosphomannomutase / phosphoglucomutase: DM292_16360.
  UMP <=> UTP. UTP + H2O <=> UMP + Diphosphate (R00662, EC 3.6.1.9). Catalysed by nucleoside triphosphate diphosphatase: DM292_05410.
  UMP <=> Uridine. UMP + H2O <=> Uridine + Orthophosphate (R00963, EC 3.1.3.5). Catalysed by 5'/3'-nucleotidase: DM292_11705.
  UMP <=> Uracil. UMP + Diphosphate <=> Uracil + 5-Phospho-alpha-D-ribose 1-diphosphate (R00966, EC 2.4.2.9). Catalysed by uracil phosphoribosyltransferase: upp (DM292_02785); pyrimidine operon attenuation protein / uracil phosphoribosyltransferase: DM292_20710.
  UMP <=> Uracil. UMP + H2O <=> Uracil + D-Ribose 5-phosphate (R12955, EC 3.2.2.10). Catalysed by pyrimidine/purine-5'-nucleotide nucleosidase: DM292_18565.
  Riboflavin <=> FMN. FMN + H2O <=> Riboflavin + Orthophosphate (R00548, EC 3.1.3.102). Catalysed by FMN hydrolase / 5-amino-6-(5-phospho-D-ribitylamino)uracil phosphatase: DM292_16170.
  Thiamin diphosphate <=> Thiamin monophosphate. Thiamin diphosphate + H2O <=> Thiamin monophosphate + Orthophosphate (R00615, EC 3.6.1.-). Catalysed by ribosome biogenesis GTPase / thiamine phosphate phosphatase: DM292_00310.
  Thiamin diphosphate <=> Thiamin triphosphate. Thiamin diphosphate + ADP <=> Thiamin triphosphate + AMP (R11319, EC 2.7.4.3). Catalysed by adenylate kinase: DM292_04995.
  Inositol 1-phosphate <=> myo-Inositol. Inositol 1-phosphate + H2O <=> myo-Inositol + Orthophosphate (R01185, EC 3.1.3.25). Catalysed by myo-inositol-1(or 4)-monophosphatase: DM292_03405, DM292_11595.
  Menaquinone <=> Menaquinol. Menaquinone + H+ + NADH <=> Menaquinol + NAD+ (R02964, EC 1.6.5.2). Catalysed by NAD(P)H dehydrogenase (quinone): DM292_11440; NAD(P)H dehydrogenase (quinone): DM292_04600, DM292_05110.
  2-Polyprenyl-6-methoxy-1,4-benzoquinone <=> 2-Polyprenyl-3-methyl-6-methoxy-1,4-benzoquinone. 2-Polyprenyl-6-methoxy-1,4-benzoquinone + S-Adenosyl-L-methionine <=> 2-Polyprenyl-3-methyl-6-methoxy-1,4-benzoquinone + S-Adenosyl-L-homocysteine (R08774). Catalysed by demethylmenaquinone methyltransferase / 2-methoxy-6-polyprenyl-1,4-benzoquinol methylase: DM292_17050.
  2-Polyprenyl-3-methyl-6-methoxy-1,4-benzoquinone <=> 2-Polyprenyl-3-methyl-5-hydroxy-6-methoxy-1,4-benzoquinone. 2-Polyprenyl-3-methyl-6-methoxy-1,4-benzoquinone + Reduced acceptor + Oxygen <=> 2-Polyprenyl-3-methyl-5-hydroxy-6-methoxy-1,4-benzoquinone + Acceptor + H2O (R08775, EC 1.14.13.-). Catalysed by 3-demethoxyubiquinol 3-hydroxylase: DM292_15550.
  Links Ubiquinol and Ubiquinone. 2 Ubiquinol + Oxygen + 4 H+ <=> 2 Ubiquinone + 2 H2O + 4 H+ (R11325, EC 7.1.1.7). Catalysed by cytochrome bd ubiquinol oxidase subunit I: DM292_12785; cytochrome bd ubiquinol oxidase subunit II: cydB (DM292_10425), cydB (DM292_12780).
  Carboxynorspermidine <=> Norspermidine. Carboxynorspermidine <=> Norspermidine + CO2 (R09082, EC 4.1.1.96). Catalysed by carboxynorspermidine decarboxylase: DM292_02420.
  meso-2,6-Diaminoheptanedioate <=> UDP-N-acetylmuramoyl-L-alanyl-gamma-D-glutamyl-meso-2,6-diaminopimelate. ATP + UDP-N-acetylmuramoyl-L-alanyl-D-glutamate + meso-2,6-Diaminoheptanedioate <=> ADP + Orthophosphate + UDP-N-acetylmuramoyl-L-alanyl-gamma-D-glutamyl-meso-2,6-diaminopimelate (R02788, EC 6.3.2.13). Catalysed by UDP-N-acetylmuramoyl-L-alanyl-D-glutamate--2,6-diaminopimelate ligase: DM292_13880.
  UDP-N-acetylmuramoyl-L-alanyl-gamma-D-glutamyl-meso-2,6-diaminopimelate <=> UDP-N-acetylmuramoyl-L-alanyl-D-glutamyl-6-carboxy-L-lysyl-D-alanyl-D-alanine. ATP + UDP-N-acetylmuramoyl-L-alanyl-gamma-D-glutamyl-meso-2,6-diaminopimelate + D-Alanyl-D-alanine <=> ADP + Orthophosphate + UDP-N-acetylmuramoyl-L-alanyl-D-glutamyl-6-carboxy-L-lysyl-D-alanyl-D-alanine (R04617, EC 6.3.2.10). Catalysed by UDP-N-acetylmuramoyl-tripeptide--D-alanyl-D-alanine ligase: DM292_13875.
  UDP-N-acetylmuramoyl-L-alanyl-D-glutamyl-6-carboxy-L-lysyl-D-alanyl-D-alanine <=> Undecaprenyl-diphospho-N-acetylmuramoyl-L-alanyl-D-glutamyl-meso-2,6-diaminopimeloyl-D-alanyl-D-alanine. UDP-N-acetylmuramoyl-L-alanyl-D-glutamyl-6-carboxy-L-lysyl-D-alanyl-D-alanine + di-trans,poly-cis-Undecaprenyl phosphate <=> UMP + Undecaprenyl-diphospho-N-acetylmuramoyl-L-alanyl-D-glutamyl-meso-2,6-diaminopimeloyl-D-alanyl-D-alanine (R05630, EC 2.7.8.13). Catalysed by phospho-N-acetylmuramoyl-pentapeptide-transferase: DM292_13870.
  Undecaprenyl-diphospho-N-acetylmuramoyl-L-alanyl-D-glutamyl-meso-2,6-diaminopimeloyl-D-alanyl-D-alanine <=> Undecaprenyl-diphospho-N-acetylmuramoyl-(N-acetylglucosamine)-L-alanyl-D-glutamyl-meso-2,6-diaminopimeloyl-D-alanyl-D-alanine. Undecaprenyl-diphospho-N-acetylmuramoyl-L-alanyl-D-glutamyl-meso-2,6-diaminopimeloyl-D-alanyl-D-alanine + UDP-N-acetyl-alpha-D-glucosamine <=> Undecaprenyl-diphospho-N-acetylmuramoyl-(N-acetylglucosamine)-L-alanyl-D-glutamyl-meso-2,6-diaminopimeloyl-D-alanyl-D-alanine + UDP (R05032, EC 2.4.1.227). Catalysed by UDP-N-acetylglucosamine--N-acetylmuramyl-(pentapeptide) pyrophosphoryl-undecaprenol N-acetylglucosamine transferase: murG (DM292_13855).
  UDP-glucose <=> D-Glucose 1-phosphate. UDP-glucose + H2O <=> UMP + D-Glucose 1-phosphate (R00287, EC 3.6.1.9). Catalysed by nucleoside triphosphate diphosphatase: DM292_05410.
  Sucrose <=> D-Glucose + D-Fructose. Sucrose + H2O <=> D-Fructose + D-Glucose (R00801, EC 3.2.1.20). Catalysed by alpha-glucosidase: DM292_01795, DM292_16255.
  alpha,alpha-Trehalose <=> D-Glucose. alpha,alpha-Trehalose + H2O <=> 2 D-Glucose (R00010, EC 3.2.1.28). Catalysed by alpha,alpha-trehalase: treF (DM292_21040).
  UDP-glucose <=> alpha,alpha'-Trehalose 6-phosphate. UDP-glucose + alpha-D-Glucose 6-phosphate <=> UDP + alpha,alpha'-Trehalose 6-phosphate (R02737, EC 2.4.1.15). Catalysed by trehalose 6-phosphate synthase: otsA (DM292_02455).
  alpha,alpha'-Trehalose 6-phosphate <=> alpha,alpha-Trehalose. alpha,alpha'-Trehalose 6-phosphate + H2O <=> alpha,alpha-Trehalose + Orthophosphate (R02778, EC 3.1.3.12). Catalysed by trehalose 6-phosphate phosphatase: otsB (DM292_02450).
  Cellobiose <=> D-Glucose. Cellobiose + H2O <=> 2 D-Glucose (R00306, EC 3.2.1.21). Catalysed by beta-glucosidase: DM292_05085.
  Cellulose <=> Cellodextrin. Cellulose + H2O <=> Cellulose + Cellodextrin (R11307, EC 3.2.1.4). Catalysed by endoglucanase: DM292_06380, DM292_12205.
  Cellodextrin <=> Cellobiose. Cellodextrin + (n-2) H2O <=> (n-2) D-Glucose + Cellobiose (R02887, EC 3.2.1.21). Catalysed by beta-glucosidase: DM292_05085.
  Cellodextrin <=> Cellobiose (R11308, EC 3.2.1.4). Catalysed by endoglucanase: DM292_06380, DM292_12205.
  beta-D-Glucoside <=> D-Glucose. beta-D-Glucoside + H2O <=> D-Glucose + ROH (R03527, EC 3.2.1.21). Catalysed by beta-glucosidase: DM292_05085.
  D-Glucarate <=> 5-Dehydro-4-deoxy-D-glucarate. D-Glucarate <=> 5-Dehydro-4-deoxy-D-glucarate + H2O (R02752, EC 4.2.1.40). Catalysed by glucarate dehydratase: DM292_21125, gudD (DM292_21140).
  5-Dehydro-4-deoxy-D-glucarate <=> 2,5-Dioxopentanoate. 5-Dehydro-4-deoxy-D-glucarate <=> 2,5-Dioxopentanoate + H2O + CO2 (R02279, EC 4.2.1.41). Catalysed by 5-dehydro-4-deoxyglucarate dehydratase: kdgD (DM292_21130).
  2,5-Dioxopentanoate <=> 2-Oxoglutarate. 2,5-Dioxopentanoate + NAD+ + H2O <=> 2-Oxoglutarate + NADH + H+ (R11768, EC 1.2.1.-). Catalysed by alpha-ketoglutaric semialdehyde dehydrogenase: DM292_21135.
  D-Glucarate <=> 2-Dehydro-3-deoxy-D-glucarate. D-Glucarate <=> 2-Dehydro-3-deoxy-D-glucarate + H2O (R08056, EC 4.2.1.40). Catalysed by glucarate dehydratase: DM292_21125, gudD.
  Toluate <=> cis-1,2-Dihydroxy-4-methylcyclohexa-3,5-diene-1-carboxylate. Toluate + Oxygen + NADPH + H+ <=> cis-1,2-Dihydroxy-4-methylcyclohexa-3,5-diene-1-carboxylate + NADP+ (R05291, EC 1.14.12.-). Catalysed by benzoate/toluate 1,2-dioxygenase subunit alpha: benA; benzoate/toluate 1,2-dioxygenase subunit beta: benB.
  cis-1,2-Dihydroxy-4-methylcyclohexa-3,5-diene-1-carboxylate <=> 4-Methylcatechol. cis-1,2-Dihydroxy-4-methylcyclohexa-3,5-diene-1-carboxylate + NADP+ <=> 4-Methylcatechol + CO2 + NADPH + H+ (R05293, EC 1.3.1.67). Catalysed by dihydroxycyclohexadiene carboxylate dehydrogenase: DM292_11225.
  (Indol-3-yl)acetamide <=> Indole-3-acetate. (Indol-3-yl)acetamide + H2O <=> Indole-3-acetate + Ammonia (R03096, EC 3.5.1.4). Catalysed by amidase: DM292_12065.
  4-Hydroxybenzoyl-CoA <=> 4-Hydroxybenzoate. 4-Hydroxybenzoyl-CoA + H2O <=> 4-Hydroxybenzoate + CoA (R01301, EC 3.1.2.23). Catalysed by 4-hydroxybenzoyl-CoA thioesterase: ybgC (DM292_04695), DM292_17545.
  3-Hydroxyanthranilate <=> Cinnavalininate. 2 3-Hydroxyanthranilate + 4 Oxygen <=> Cinnavalininate + 2 Superoxide + 2 Hydrogen peroxide + 2 H+ (R02670, EC 1.11.1.21, 1.11.1.6). Catalysed by catalase: DM292_15230, DM292_18980; catalase-peroxidase: katG.
  Nicotinate D-ribonucleotide <=> Nicotinate. Nicotinate D-ribonucleotide + Diphosphate + ADP + Orthophosphate <=> Nicotinate + 5-Phospho-alpha-D-ribose 1-diphosphate + ATP + H2O + H+ (R01724, EC 6.3.4.21). Catalysed by nicotinate phosphoribosyltransferase: pncB (DM292_03030).
  Nicotinate <=> Nicotinamide. Nicotinamide + H2O <=> Nicotinate + Ammonia (R01268, EC 3.5.1.19). Catalysed by nicotinamidase/pyrazinamidase: DM292_11250.
  Nicotinate D-ribonucleotide <=> Deamino-NAD+. Deamino-NAD+ + H2O <=> AMP + Nicotinate D-ribonucleotide (R03004, EC 3.6.1.22, 3.6.1.9). Catalysed by NAD+ diphosphatase: DM292_08145; nucleoside triphosphate diphosphatase: DM292_05410.
  Nicotinate D-ribonucleotide <=> Nicotinate D-ribonucleoside. Nicotinate D-ribonucleotide + H2O <=> Nicotinate D-ribonucleoside + Orthophosphate (R03346, EC 3.1.3.5). Catalysed by 5'/3'-nucleotidase: DM292_11705.
  NAD+ <=> NADP+. ATP + NAD+ <=> ADP + NADP+ (R00104, EC 2.7.1.23). Catalysed by NAD+ kinase: DM292_06740.
  NAD+ <=> NADP+. NADPH + NAD+ <=> NADP+ + NADH (R00112, EC 1.6.1.1). Catalysed by NAD(P) transhydrogenase: DM292_05515.
  NAD+ <=> Nicotinamide. NAD+ + Histone N6-acetyl-L-lysine + H2O <=> Nicotinamide + Histone-L-lysine + O-Acetyl-ADP-ribose + H+ (R10633, EC 2.3.1.286). Catalysed by NAD-dependent protein deacetylase/lipoamidase: DM292_09670.
  NAD+ <=> Nicotinamide. NAD+ + Protein N6-acetyl-L-lysine + H2O <=> Nicotinamide + Protein lysine + O-Acetyl-ADP-ribose + H+ (R10634, EC 2.3.1.286). Catalysed by NAD-dependent protein deacetylase/lipoamidase: DM292_09670.
  NAD+ <=> NADP+. NADPH + NAD+ + H+ <=> NADP+ + NADH + H+ (R13176, EC 7.1.1.1). Catalysed by proton-translocating NAD(P)+ transhydrogenase subunit alpha: DM292_17565, DM292_17570, DM292_18455, DM292_18460; proton-translocating NAD(P)+ transhydrogenase subunit beta: DM292_17560, DM292_18465.
  dGDP <=> dGTP. dGTP + Pyruvate <=> dGDP + Phosphoenolpyruvate (R01858, EC 2.7.1.40). Catalysed by pyruvate kinase: pyk.
  dGDP <=> dGMP. ATP + dGMP <=> ADP + dGDP (R02090, EC 2.7.4.8). Catalysed by guanylate kinase: DM292_16405.
  dCDP <=> dCMP. ATP + dCMP <=> ADP + dCDP (R01665, EC 2.7.4.25). Catalysed by CMP/dCMP kinase: DM292_07690.
  4-Methyl-2-oxopentanoate <=> L-Leucine. L-Leucine + H2O + NAD+ <=> 4-Methyl-2-oxopentanoate + Ammonia + NADH + H+ (R01088, EC 1.4.1.9). Catalysed by leucine dehydrogenase: DM292_14935.
  L-Alanine <=> D-Alanine (R00401, EC 5.1.1.1). Catalysed by alanine racemase: alr (DM292_01005).
  (1R,6S)-1,6-Dihydroxycyclohexa-2,4-diene-1-carboxylate <=> Benzoate. Benzoate + NADPH + H+ + Oxygen <=> (1R,6S)-1,6-Dihydroxycyclohexa-2,4-diene-1-carboxylate + NADP+ (R05622, EC 1.14.12.10). Catalysed by benzoate/toluate 1,2-dioxygenase subunit alpha: benA; benzoate/toluate 1,2-dioxygenase subunit beta: benB.
  Formate <=> CO2. Formate + NAD+ <=> H+ + CO2 + NADH (R00519, EC 1.17.1.9). Catalysed by formate dehydrogenase major subunit: DM292_08520, fdnG (DM292_08525), DM292_10590, DM292_17970, fdnG (DM292_17975); formate dehydrogenase iron-sulfur subunit: fdxH (DM292_08530), fdxH (DM292_17980).
  Oxalate <=> Oxalyl-CoA. ATP + Oxalate + CoA <=> AMP + Diphosphate + Oxalyl-CoA (R01558, EC 6.2.1.8). Catalysed by oxalate---CoA ligase: DM292_17795.
  Formate <=> CO2. Formate + Coenzyme F420 <=> CO2 + Reduced coenzyme F420 (R10797, EC 1.17.98.3). Catalysed by formate dehydrogenase (coenzyme F420) alpha subunit: DM292_16890.
  L-Citrulline <=> L-Arginine. L-Arginine + H2O <=> L-Citrulline + Ammonia (R00552, EC 3.5.3.6). Catalysed by arginine deiminase: arcA (DM292_20610).
  4-Guanidinobutanamide <=> 4-Guanidinobutanoate. 4-Guanidinobutanamide + H2O <=> 4-Guanidinobutanoate + Ammonia (R03180, EC 3.5.1.4). Catalysed by amidase: DM292_12065.
  4-Guanidinobutanal <=> 4-Guanidinobutanoate. 4-Guanidinobutanal + NAD+ + H2O <=> 4-Guanidinobutanoate + NADH + H+ (R03177, EC 1.2.1.54). Catalysed by 4-guanidinobutyraldehyde dehydrogenase / NAD-dependent aldehyde dehydrogenase: DM292_18945.
  Indole <=> L-Tryptophan. L-Serine + Indole <=> L-Tryptophan + H2O (R00674, EC 4.2.1.20). Catalysed by tryptophan synthase alpha chain: DM292_19545; tryptophan synthase beta chain: trpB.
  Pyridoxal phosphate <=> Pyridoxamine phosphate. Pyridoxamine phosphate + H2O + Oxygen <=> Pyridoxal phosphate + Ammonia + Hydrogen peroxide (R00277, EC 1.4.3.5). Catalysed by pyridoxamine 5'-phosphate oxidase: pdxH.
  D-Glucono-1,5-lactone <=> beta-D-Glucose. beta-D-Glucose + NAD+ <=> D-Glucono-1,5-lactone + NADH + H+ (R01520, EC 1.1.1.47). Catalysed by glucose 1-dehydrogenase: DM292_21035.
  D-Glucono-1,5-lactone <=> beta-D-Glucose. beta-D-Glucose + NADP+ <=> D-Glucono-1,5-lactone + NADPH + H+ (R01521, EC 1.1.1.47). Catalysed by glucose 1-dehydrogenase: DM292_21035.
  D-Gluconic acid <=> 6-Phospho-D-gluconate. ATP + D-Gluconic acid <=> ADP + 6-Phospho-D-gluconate (R01737, EC 2.7.1.12). Catalysed by gluconokinase: DM292_08340.
  O-Phospho-L-serine <=> L-Cysteine. O-Phospho-L-serine + Hydrogen sulfide <=> L-Cysteine + Orthophosphate (R07274, EC 2.5.1.47). Catalysed by cysteine synthase: cysK.
  Androsta-1,4-diene-3,17-dione <=> 9alpha-Hydroxyandrosta-1,4-diene-3,17-dione. Androsta-1,4-diene-3,17-dione + 2 Reduced ferredoxin + 2 H+ + Oxygen <=> 9alpha-Hydroxyandrosta-1,4-diene-3,17-dione + 2 Oxidized ferredoxin + H2O (R09860, EC 1.14.15.30). Catalysed by 3-ketosteroid 9alpha-monooxygenase subunit B: DM292_14720.
  Thymine <=> Thymidine. Thymidine + Orthophosphate <=> Thymine + 2-Deoxy-D-ribose 1-phosphate (R01570, EC 2.4.2.2, 2.4.2.4). Catalysed by thymidine phosphorylase: DM292_14975; purine/pyrimidine-nucleoside phosphorylase: DM292_10145.
  dTTP <=> dTMP. dTTP + H2O <=> dTMP + Diphosphate (R11323, EC 3.6.1.9). Catalysed by nucleoside triphosphate diphosphatase: DM292_05410.
  dTMP <=> Thymine. dTMP + H2O <=> Thymine + 2-Deoxy-D-ribose 1-phosphate (R12956, EC 3.2.2.10). Catalysed by pyrimidine/purine-5'-nucleotide nucleosidase: DM292_18565.
  Thymidine <=> dTMP. dTMP + H2O <=> Thymidine + Orthophosphate (R01569, EC 3.1.3.5). Catalysed by 5'/3'-nucleotidase: DM292_11705.
  7,8-Diaminononanoate <=> 8-Amino-7-(carboxyamino)nonanoate. 7,8-Diaminononanoate + CO2 <=> 8-Amino-7-(carboxyamino)nonanoate (R12933, EC 6.3.3.3). Catalysed by dethiobiotin synthetase: bioD.
  3-Hydroxypimeloyl-CoA <=> 3-Oxopimeloyl-CoA. 3-Hydroxypimeloyl-CoA + NAD+ <=> 3-Oxopimeloyl-CoA + NADH + H+ (R05305, EC 1.1.1.35). Catalysed by 3-hydroxyacyl-CoA dehydrogenase / enoyl-CoA hydratase / 3-hydroxybutyryl-CoA epimerase / enoyl-CoA isomerase: fadB; 3-hydroxyacyl-CoA dehydrogenase: DM292_18625.
  3-Oxopimeloyl-CoA <=> Glutaryl-CoA. 3-Oxopimeloyl-CoA + CoA <=> Glutaryl-CoA + Acetyl-CoA (R05586, EC 2.3.1.16). Catalysed by acetyl-CoA acyltransferase: DM292_06340, fadA.
  Biotin <=> Biotinyl-5'-AMP. ATP + Biotin <=> Diphosphate + Biotinyl-5'-AMP (R01074, EC 6.3.4.15). Catalysed by BirA family transcriptional regulator, biotin operon repressor / biotin---[acetyl-CoA-carboxylase] ligase: DM292_15470.
  Biotinyl-5'-AMP <=> Holo-[carboxylase]. Biotinyl-5'-AMP + Apo-[carboxylase] <=> AMP + Holo-[carboxylase] (R05145, EC 6.3.4.15). Catalysed by BirA family transcriptional regulator, biotin operon repressor / biotin---[acetyl-CoA-carboxylase] ligase: DM292_15470.
  (S)-Ureidoglycolate <=> Urea. (S)-Ureidoglycolate <=> Glyoxylate + Urea (R00776, EC 4.3.2.3). Catalysed by ureidoglycolate lyase: DM292_03165.
  Urea <=> Urea-1-carboxylate. ATP + Urea + HCO3- <=> ADP + Orthophosphate + Urea-1-carboxylate (R00774, EC 6.3.4.6). Catalysed by urea/guanidine carboxylase: uca (DM292_09405).
  Urea-1-carboxylate <=> CO2. Urea-1-carboxylate + H2O <=> 2 CO2 + 2 Ammonia (R00005, EC 3.5.1.54). Catalysed by allophanate hydrolase: atzF (DM292_09410).
  Urea <=> HCO3-. Urea + 2 H2O <=> HCO3- + 2 Ammonia (R13420, EC 3.5.1.5). Catalysed by urease subunit alpha: ureC (DM292_00605); urease subunit beta: DM292_00610; urease subunit gamma: ureA (DM292_00620).
  HCO3- <=> CO2. HCO3- + H+ <=> CO2 + H2O (R10092, EC 4.2.1.1). Catalysed by carbonic anhydrase: DM292_02460, DM292_17850.
  alpha-Maltose 1-phosphate <=> Amylose. alpha-Maltose 1-phosphate + Amylose(n) <=> Orthophosphate + Amylose(n+2) (R09994, EC 2.4.99.16). Catalysed by starch synthase (maltosyl-transferring): DM292_08545.
  Starch <=> Dextrin. Starch <=> Dextrin + Maltose (R02112, EC 3.2.1.1). Catalysed by alpha-amylase: DM292_01760; maltose alpha-D-glucosyltransferase / alpha-amylase: treS (DM292_08550), DM292_16260.
  Maltodextrin <=> Maltose. Maltodextrin + H2O <=> Maltose (R11262, EC 3.2.1.1). Catalysed by alpha-amylase: DM292_01760; maltose alpha-D-glucosyltransferase / alpha-amylase: treS, DM292_16260.
  Maltose <=> D-Glucose. Maltose + H2O <=> 2 D-Glucose (R00028, EC 3.2.1.20). Catalysed by alpha-glucosidase: DM292_01795, DM292_16255.
  Maltose <=> alpha,alpha-Trehalose (R01557, EC 5.4.99.16). Catalysed by maltose alpha-D-glucosyltransferase / alpha-amylase: treS, DM292_16260.
  S-Adenosyl-L-homocysteine <=> S-Inosyl-L-homocysteine. S-Adenosyl-L-homocysteine + H2O <=> S-Inosyl-L-homocysteine + Ammonia (R00193, EC 3.5.4.28). Catalysed by 5-methylthioadenosine/S-adenosylhomocysteine deaminase: DM292_07770.
  4a-Hydroxytetrahydrobiopterin <=> Dihydrobiopterin. 4a-Hydroxytetrahydrobiopterin <=> Dihydrobiopterin + H2O (R04734, EC 4.2.1.96). Catalysed by 4a-hydroxytetrahydrobiopterin dehydratase: DM292_01380.
  Tetrahydrobiopterin <=> 7,8-Dihydrobiopterin. Tetrahydrobiopterin + NADP+ <=> 7,8-Dihydrobiopterin + NADPH + H+ (R11765, EC 1.5.1.3). Catalysed by dihydrofolate reductase: DM292_20420.
  O-Acetyl-L-serine <=> S-Sulfo-L-cysteine. O-Acetyl-L-serine + Thiosulfate <=> S-Sulfo-L-cysteine + Acetate (R03132, EC 2.5.1.144). Catalysed by S-sulfo-L-cysteine synthase (O-acetyl-L-serine-dependent): DM292_05395.
  Naringenin <=> Naringenin 7-O-beta-D-glucoside. Naringenin 7-O-beta-D-glucoside + H2O <=> Naringenin + beta-D-Glucose (R13081, EC 3.2.1.21). Catalysed by beta-glucosidase: DM292_05085.
  L-2,4-Diaminobutanoate <=> 1,3-Diaminopropane. L-2,4-Diaminobutanoate <=> 1,3-Diaminopropane + CO2 (R07650, EC 4.1.1.86). Catalysed by L-2,4-diaminobutyrate decarboxylase: DM292_00755.
  Ectoine <=> 5-Hydroxyectoine. Ectoine + 2-Oxoglutarate + Oxygen <=> 5-Hydroxyectoine + Succinate + CO2 (R08050, EC 1.14.11.55). Catalysed by ectoine hydroxylase: thpD (DM292_17915).
  (S)-4-Hydroxymandelonitrile <=> Dhurrin. Dhurrin + H2O <=> (S)-4-Hydroxymandelonitrile + beta-D-Glucose (R10035, EC 3.2.1.21). Catalysed by beta-glucosidase: DM292_05085.
  Reduced FMN <=> Dimethylbenzimidazole. Reduced FMN + Oxygen <=> Dimethylbenzimidazole + D-Erythrose 4-phosphate + H2O (R09083, EC 1.13.11.79). Catalysed by 5,6-dimethylbenzimidazole synthase: bluB (DM292_12720).
  Reduced FMN <=> Prenylated FMNH2. Dimethylallyl phosphate + Reduced FMN <=> Prenylated FMNH2 + Orthophosphate (R11225, EC 2.5.1.129). Catalysed by flavin prenyltransferase: DM292_00880.
  S-(Hydroxymethyl)glutathione <=> S-Formylglutathione. S-(Hydroxymethyl)glutathione + NAD+ <=> S-Formylglutathione + NADH + H+ (R06983, EC 1.1.1.284). Catalysed by S-(hydroxymethyl)glutathione dehydrogenase / alcohol dehydrogenase: DM292_11735.
  S-Formylglutathione <=> Formate. S-Formylglutathione + H2O <=> Formate + Glutathione (R00527, EC 3.1.2.12). Catalysed by S-formylglutathione hydrolase: fghA (DM292_11730).
  D-Galacturonate <=> D-Galactaro-1,5-lactone. D-Galacturonate + NAD+ <=> D-Galactaro-1,5-lactone + NADH + H+ (R10841, EC 1.1.1.203). Catalysed by uronate dehydrogenase: DM292_21075.
  Molybdoenzyme molybdenum cofactor <=> Guanylyl molybdenum cofactor. Molybdoenzyme molybdenum cofactor + GTP <=> Guanylyl molybdenum cofactor + Diphosphate (R11581, EC 2.7.7.77). Catalysed by molybdenum cofactor guanylyltransferase: DM292_06955.
  Molybdoenzyme molybdenum cofactor <=> Cytidylyl molybdenum cofactor. Molybdoenzyme molybdenum cofactor + CTP <=> Cytidylyl molybdenum cofactor + Diphosphate (R11582, EC 2.7.7.76). Catalysed by molybdenum cofactor cytidylyltransferase: DM292_14690.
  5-Oxoproline <=> L-Glutamate. ATP + 5-Oxoproline + 2 H2O <=> ADP + Orthophosphate + L-Glutamate (R00251, EC 3.5.2.9). Catalysed by 5-oxoprolinase (ATP-hydrolysing) subunit A: DM292_04920; 5-oxoprolinase (ATP-hydrolysing) subunit B: DM292_04915.
  Propanoate <=> Propanoyl-CoA. ATP + Propanoate + CoA <=> AMP + Diphosphate + Propanoyl-CoA (R00925, EC 6.2.1.1). Catalysed by acetyl-CoA synthetase: DM292_08760, acs.
  Propanoate <=> Propanoyl phosphate. ATP + Propanoate <=> ADP + Propanoyl phosphate (R01353, EC 2.7.2.1). Catalysed by acetate kinase: DM292_13640.
  myo-Inositol 4-phosphate <=> myo-Inositol. myo-Inositol 4-phosphate + H2O <=> myo-Inositol + Orthophosphate (R01186, EC 3.1.3.25). Catalysed by myo-inositol-1(or 4)-monophosphatase: DM292_03405, DM292_11595.
  Agmatine <=> N-Carbamoylputrescine. Agmatine + H2O <=> N-Carbamoylputrescine + Ammonia (R01416, EC 3.5.3.12). Catalysed by agmatine deiminase: aguA (DM292_18875).
  N-Carbamoylputrescine <=> Putrescine. N-Carbamoylputrescine + H2O <=> Putrescine + CO2 + Ammonia (R01152, EC 3.5.1.53). Catalysed by N-carbamoylputrescine amidase: aguB (DM292_18870).
  4-Aminobutyraldehyde <=> 4-Aminobutanoate. 4-Aminobutyraldehyde + NAD+ + H2O <=> 4-Aminobutanoate + NADH + H+ (R02549, EC 1.2.1.-). Catalysed by 4-guanidinobutyraldehyde dehydrogenase / NAD-dependent aldehyde dehydrogenase: DM292_18945.
  Putrescine <=> 4-Aminobutyraldehyde. Putrescine + Pyruvate <=> 4-Aminobutyraldehyde + L-Alanine (R08714, EC 2.6.1.113). Catalysed by putrescine---pyruvate transaminase: DM292_18845.
  Carboxyspermidine <=> Spermidine. Carboxyspermidine <=> Spermidine + CO2 (R09081, EC 4.1.1.96). Catalysed by carboxynorspermidine decarboxylase: DM292_02420.
  3,4-Dihydroxymandelaldehyde <=> 3,4-Dihydroxyphenylethyleneglycol. 3,4-Dihydroxyphenylethyleneglycol + NAD+ <=> 3,4-Dihydroxymandelaldehyde + NADH + H+ (R04880, EC 1.1.1.1). Catalysed by S-(hydroxymethyl)glutathione dehydrogenase / alcohol dehydrogenase: DM292_11735; alcohol dehydrogenase, propanol-preferring: DM292_14865, DM292_19435.
  Creatinine <=> Creatine. Creatinine + H2O <=> Creatine (R01884, EC 3.5.2.10). Catalysed by creatinine amidohydrolase: DM292_09445.
  Creatinine <=> N-Methylhydantoin. Creatinine + H2O <=> N-Methylhydantoin + Ammonia (R02922, EC 3.5.4.21). Catalysed by cytosine/creatinine deaminase: DM292_01355.
  L-Glutamate 5-semialdehyde <=> L-Glutamate. L-Glutamate 5-semialdehyde + NAD+ + H2O <=> L-Glutamate + NADH + H+ (R00245, EC 1.2.1.88). Catalysed by RHH-type transcriptional regulator, proline utilization regulon repressor / proline dehydrogenase / delta 1-pyrroline-5-carboxylate dehydrogenase: DM292_13060.
  3'-Phosphoadenylyl sulfate <=> Adenylyl sulfate. 3'-Phosphoadenylyl sulfate + H2O <=> Adenylyl sulfate + Orthophosphate (R00508, EC 3.1.3.7). Catalysed by 3'(2'), 5'-bisphosphate nucleotidase: cysQ (DM292_17150).
  UDP-L-arabinose <=> UDP-L-arabinofuranose (R09009, EC 5.4.99.9). Catalysed by UDP-galactopyranose mutase: glf.
  sn-Glycerol 3-phosphate <=> Glycerone phosphate. sn-Glycerol 3-phosphate + NAD+ <=> Glycerone phosphate + NADH + H+ (R00842, EC 1.1.1.94). Catalysed by glycerol-3-phosphate dehydrogenase (NAD(P)+): DM292_10015.
  sn-Glycerol 3-phosphate <=> Glycerone phosphate. sn-Glycerol 3-phosphate + NADP+ <=> Glycerone phosphate + NADPH + H+ (R00844, EC 1.1.1.94). Catalysed by glycerol-3-phosphate dehydrogenase (NAD(P)+): DM292_10015.
  sn-Glycerol 3-phosphate <=> Glycerol. ATP + Glycerol <=> ADP + sn-Glycerol 3-phosphate (R00847, EC 2.7.1.30). Catalysed by glycerol kinase: glpK (DM292_11545).
